One subsystem of MGYG000311580.gff (ParkinsonLab/ChickenGIT_modeling), a genome-scale metabolic model of an organism or community that the file does not name: 4 reactions and 2 genes.

1. 10-Formyltetrahydrofolate:L-glutamate ligase (ADP-forming), EC 6.3.2.12
   ATP + L-Glutamate + 10-Formyltetrahydrofolate => H+ + ADP + Phosphate + 10-Formyl-THF-L-glutamate  (cytosol)
   Genes: MGYG000311580_10_27705_28886

2. 2-amino-4-hydroxy-6-hydroxymethyl-7,8-dihydropteridine:4-aminobenzoate 2-amino-4-hydroxydihydropteridine-6-methenyltransferase, EC 2.5.1.15
   ABEE + 6-hydroxymethyl dihydropterin => H2O + Dihydropteroate  (cytosol)
   Genes: MGYG000311580_10_29443_30201

3. 7,8-dihydropteroate:L-glutamate ligase (ADP-forming), EC 6.3.2.12
   ATP + L-Glutamate + Dihydropteroate => H+ + ADP + Phosphate + Dihydrofolate  (cytosol)
   Genes: MGYG000311580_10_27705_28886

4. 2-amino-4-hydroxy-6-hydroxymethyl-7,8-dihydropteridine-diphosphate:4-aminobenzoate 2-amino-4-hydroxydihydropteridine-6-methenyltransferase, EC 2.5.1.15
   ABEE + 2-Amino-4-hydroxy-6-hydroxymethyl-7-8-dihydropteridinediphosphate => H+ + PPi + Dihydropteroate  (cytosol)
   Genes: MGYG000311580_10_29443_30201

Subsystem: tetrahydrofolate biosynthesis II